One subsystem of MIT1002_MajorityRule_SEED_model (C-CoMP-STC/GEM-mit1002), a genome-scale metabolic model of Alteromonas macleodii: 19 reactions and 19 genes.
The model file names no subsystems; reactions are grouped by the subsystem or pathway that their identifiers have in BiGG, VMH, KEGG or MetaCyc, so a group may be only a fragment of its pathway.

- ATP + Shikimate -> ADP + H+ + 3-phosphoshikimate in the cytosol_0. ATP:shikimate 3-phosphotransferase (EC 2.7.1.71), encoded by MIT1002_00448.
- Phosphoenolpyruvate + 3-phosphoshikimate <-> Phosphate + 5-O--1-Carboxyvinyl-3-phosphoshikimate in the cytosol_0. Phosphoenolpyruvate 3 phosphoshikimate 5 O 1 carboxyvinyl transferase (EC 2.5.1.19), encoded by MIT1002_02191.
- 5-O--1-Carboxyvinyl-3-phosphoshikimate -> Phosphate + Chorismate in the cytosol_0. 5 O 1 Carboxyvinyl 3 phosphoshikimate phosphate lyase chorismate forming (EC 4.2.3.5), encoded by MIT1002_01229.
- L-Glutamine + Chorismate -> Pyruvate + L-Glutamate + H+ + Anthranilate in the cytosol_0. Chorismate pyruvate-lyase (amino-accepting) (EC 4.1.3.27), encoded by MIT1002_01430 or MIT1002_01429.
- Anthranilate + PRPP -> PPi + H+ + N-5-phosphoribosyl-anthranilate in the cytosol_0. N 5 Phospho D ribosylanthranilate pyrophosphate phosphoribosyl transferase (EC 2.4.2.18), encoded by MIT1002_01428 or MIT1002_00702.
- N-5-phosphoribosyl-anthranilate <-> 1-(2-carboxyphenylamino)-1-deoxyribulose 5-phosphate in the cytosol_0. N-(5-Phospho-beta-D-ribosyl)anthranilate ketol-isomerase (EC 5.3.1.24), encoded by MIT1002_01427.
- H+ + 1-(2-carboxyphenylamino)-1-deoxyribulose 5-phosphate -> H2O + CO2 + Indoleglycerol phosphate in the cytosol_0. 1 2 Carboxyphenylamino 1 deoxy D ribulose 5 phosphate carboxy lyasecyclizing (EC 4.1.1.48), encoded by MIT1002_01427.
- Indoleglycerol phosphate <-> Glyceraldehyde3-phosphate + indol in the cytosol_0. 1S 2R 1 C indol 3 ylglycerol 3 phosphate D glyceraldehyde 3 phosphate lyase (EC 4.1.2.8, 4.2.1.20), encoded by MIT1002_01425 or MIT1002_01426.
- L-Serine + indol -> H2O + L-Tryptophan in the cytosol_0. L serine hydro lyase adding indole L tryptophan forming (EC 4.2.1.122, 4.2.1.20), encoded by MIT1002_01426 or MIT1002_01425.
- Chorismate -> Prephenate in the cytosol_0. Chorismate pyruvatemutase (EC 5.4.99.5), encoded by MIT1002_01316 or MIT1002_01315.
- NAD + Prephenate -> NADH + CO2 + p-hydroxyphenylpyruvate in the cytosol_0. Prephenate:NAD+ oxidoreductase(decarboxylating) (EC 1.3.1.12), encoded by MIT1002_01315.
- H+ + Prephenate -> H2O + CO2 + Phenylpyruvate in the cytosol_0. prephenate hydro lyase decarboxylating phenylpyruvate forming (EC 4.2.1.51, 4.2.1.91), encoded by MIT1002_02080 or MIT1002_01316.
- NH3 + Chorismate -> H2O + Pyruvate + H+ + Anthranilate in the cytosol_0. chorismate pyruvate lyase amino accepting anthranilate forming (EC 4.1.3.27), encoded by MIT1002_01430 or MIT1002_01429.
- NADP + Shikimate <-> NADPH + H+ + 3-Dehydroshikimate in the cytosol_0. Shikimate NADP plus 3 oxidoreductase (EC 1.1.1.25, 1.1.1.282), encoded by MIT1002_00029.
- 3-Dehydroshikimate -> H2O + Protocatechuate in the cytosol_0. 3-Dehydroshikimate hydro-lyase (EC 4.2.1.118), encoded by MIT1002_02065.
- H+ + Pretyrosine -> H2O + CO2 + L-Phenylalanine in the cytosol_0. L arogenate hydro lyase decarboxylating L phenylalanine forming (EC 4.2.1.51, 4.2.1.91), encoded by MIT1002_01316.
- H2O + Phosphoenolpyruvate + D-Erythrose4-phosphate -> Phosphate + DAHP in the cytosol_0. Phosphoenolpyruvate D erythrose 4 phosphate C 1 carboxyvinyltransferase phosphate hydrolysing 2 carboxy 2 oxoethyl forming (EC 2.5.1.54, 4.1.2.15), encoded by MIT1002_01314 or MIT1002_01387.
- DAHP -> Phosphate + 5-Dehydroquinate in the cytosol_0. 2 Dehydro 3 deoxy D arabino heptonate 7 phosphate phosphate lyase cyclyzing (EC 4.2.3.4), encoded by MIT1002_00447.
- 5-Dehydroquinate -> H2O + 3-Dehydroshikimate in the cytosol_0. 3-Dehydroquinate hydro-lyase (EC 4.2.1.10), encoded by MIT1002_03941.

Genes: MIT1002_01425, MIT1002_01426, MIT1002_00448, MIT1002_01315, MIT1002_00447, MIT1002_01430, MIT1002_01429, MIT1002_01316, MIT1002_00029, MIT1002_02080, MIT1002_01229, MIT1002_02065, MIT1002_01427, MIT1002_01428, MIT1002_00702, MIT1002_02191, MIT1002_03941, MIT1002_01314, MIT1002_01387

Subsystem: Phenylalanine, tyrosine and tryptophan biosynthesis